Fatty acid activation (endoplasmic reticular) in Homo sapiens
Subsystem of blankName (saracardoso/Metabolic_Models), a genome-scale metabolic model of Homo sapiens. It holds 55 reactions and 11 genes.

- AMP + lauroyl-CoA + PPi -> ATP + CoA + lauric acid in the endoplasmic reticulum. MAR02942 (EC 6.2.1.3), encoded by ACSL4 or ACSBG1 or ACSL3 or ACSBG2 or SLC27A2 or ACSL1 or ACSL6 or ACSL5 or MEIKIN. Closed in the default model.
- AMP + PPi + tridecanoyl-CoA -> ATP + CoA + tridecylic acid in the endoplasmic reticulum. MAR02943 (EC 6.2.1.3), encoded by ACSL4 or ACSBG1 or ACSL3 or ACSBG2 or SLC27A2 or ACSL1 or ACSL6 or ACSL5 or MEIKIN. Closed in the default model.
- AMP + myristoyl-CoA + PPi -> ATP + CoA + myristic acid in the endoplasmic reticulum. MAR02944 (EC 6.2.1.3), encoded by ACSL4 or ACSBG1 or ACSL3 or ACSBG2 or SLC27A2 or ACSL1 or ACSL6 or ACSL5 or MEIKIN. Closed in the default model.
- 5-tetradecenoyl-CoA + AMP + PPi -> ATP + CoA + physeteric acid in the endoplasmic reticulum. MAR02945 (EC 6.2.1.3), encoded by ACSL4 or ACSBG1 or ACSL3 or ACSBG2 or SLC27A2 or ACSL1 or ACSL6 or ACSL5 or MEIKIN. Closed in the default model.
- (9E)-tetradecenoic acid + ATP + CoA -> (9E)-tetradecenoyl-CoA + AMP + PPi in the endoplasmic reticulum. MAR02946 (EC 6.2.1.3), encoded by ACSL4 or ACSBG1 or ACSL3 or ACSBG2 or SLC27A2 or ACSL1 or ACSL6 or ACSL5 or MEIKIN. Closed in the default model.
- (7Z)-tetradecenoic acid + ATP + CoA -> (7Z)-tetradecenoyl-CoA + AMP + PPi in the endoplasmic reticulum. MAR02947 (EC 6.2.1.3), encoded by ACSL4 or ACSBG1 or ACSL3 or ACSBG2 or SLC27A2 or ACSL1 or ACSL6 or ACSL5 or MEIKIN. Closed in the default model.
- AMP + pentadecanoyl-CoA + PPi -> ATP + CoA + pentadecylic acid in the endoplasmic reticulum. MAR02948 (EC 6.2.1.3), encoded by ACSL4 or ACSBG1 or ACSL3 or ACSBG2 or SLC27A2 or ACSL1 or ACSL6 or ACSL5 or MEIKIN. Closed in the default model.
- AMP + palmitoyl-CoA + PPi <-> ATP + CoA + palmitate in the endoplasmic reticulum. MAR02949 (EC 6.2.1.3), encoded by ACSL4 or ACSBG1 or ACSL3 or ACSBG2 or SLC27A2 or ACSL1 or ACSL6 or ACSL5 or MEIKIN. PMID 8584017, 10548543, 17379924, 17681178, 10548543.
- 7-hexadecenoyl-CoA + AMP + PPi -> 7-palmitoleic acid + ATP + CoA in the endoplasmic reticulum. MAR02951 (EC 6.2.1.3), encoded by ACSL4 or ACSBG1 or ACSL3 or ACSBG2 or SLC27A2 or ACSL1 or ACSL6 or ACSL5 or MEIKIN. Closed in the default model.
- AMP + palmitoleoyl-CoA + PPi -> ATP + CoA + palmitolate in the endoplasmic reticulum. MAR02952 (EC 6.2.1.3), encoded by ACSL4 or ACSBG1 or ACSL3 or ACSBG2 or SLC27A2 or ACSL1 or ACSL6 or ACSL5 or MEIKIN. PMID 8584017, 9784915, 10479480. Closed in the default model.
- AMP + heptadecanoyl-CoA + PPi -> ATP + CoA + margaric acid in the endoplasmic reticulum. MAR02954 (EC 6.2.1.3), encoded by ACSL4 or ACSBG1 or ACSL3 or ACSBG2 or SLC27A2 or ACSL1 or ACSL6 or ACSL5 or MEIKIN. Closed in the default model.
- (10Z)-heptadecenoic acid + ATP + CoA -> (10Z)-heptadecenoyl-CoA + AMP + PPi in the endoplasmic reticulum. MAR02955 (EC 6.2.1.3), encoded by ACSL4 or ACSBG1 or ACSL3 or ACSBG2 or SLC27A2 or ACSL1 or ACSL6 or ACSL5 or MEIKIN. Closed in the default model.
- 9-heptadecenoyl-CoA + AMP + PPi -> 9-heptadecylenic acid + ATP + CoA in the endoplasmic reticulum. MAR02956 (EC 6.2.1.3), encoded by ACSL4 or ACSBG1 or ACSL3 or ACSBG2 or SLC27A2 or ACSL1 or ACSL6 or ACSL5 or MEIKIN. Closed in the default model.
- AMP + PPi + stearoyl-CoA -> ATP + CoA + stearate in the endoplasmic reticulum. MAR02957 (EC 6.2.1.3), encoded by ACSL4 or ACSBG1 or ACOT2 or ACSL3 or ACSBG2 or SLC27A2 or ACSL1 or ACSL6 or ACOT4 or ACSL5 or MEIKIN. PMID 8584017. Closed in the default model.
- ATP + CoA + oleate -> AMP + oleoyl-CoA + PPi in the endoplasmic reticulum. MAR02959 (EC 6.2.1.3), encoded by ACSL4 or ACSBG1 or ACSL3 or ACSBG2 or SLC27A2 or ACSL1 or ACSL6 or ACSL5 or MEIKIN. PMID 8584017. Closed in the default model.
- (9E)-octadecenoyl-CoA + AMP + PPi -> ATP + CoA + elaidate in the endoplasmic reticulum. MAR02961 (EC 6.2.1.3), encoded by ACSL4 or ACSBG1 or ACSL3 or ACSBG2 or SLC27A2 or ACSL1 or ACSL6 or ACSL5 or MEIKIN. Closed in the default model.
- (13Z)-octadecenoic acid + ATP + CoA -> (13Z)-octadecenoyl-CoA + AMP + PPi in the endoplasmic reticulum. MAR02962 (EC 6.2.1.3), encoded by ACSL4 or ACSBG1 or ACSL3 or ACSBG2 or SLC27A2 or ACSL1 or ACSL6 or ACSL5 or MEIKIN. Closed in the default model.
- AMP + cis-vaccenoyl-CoA + PPi -> ATP + cis-vaccenic acid + CoA in the endoplasmic reticulum. MAR02963 (EC 6.2.1.3), encoded by ACSL4 or ACSBG1 or ACSL3 or ACSBG2 or SLC27A2 or ACSL1 or ACSL6 or ACSL5 or MEIKIN. Closed in the default model.
- (6Z,9Z)-octadecadienoic acid + ATP + CoA -> (6Z,9Z)-octadecadienoyl-CoA + AMP + PPi in the endoplasmic reticulum. MAR02964 (EC 6.2.1.3), encoded by ACSL4 or ACSBG1 or ACSL3 or ACSBG2 or SLC27A2 or ACSL1 or ACSL6 or ACSL5 or MEIKIN. Closed in the default model.
- AMP + nonadecanoyl-CoA + PPi -> ATP + CoA + nonadecylic acid in the endoplasmic reticulum. MAR02965 (EC 6.2.1.3), encoded by ACSL4 or ACSBG1 or ACSL3 or ACSBG2 or SLC27A2 or ACSL1 or ACSL6 or ACSL5 or MEIKIN. Closed in the default model.
- AMP + eicosanoyl-CoA + PPi -> ATP + CoA + eicosanoate in the endoplasmic reticulum. MAR02966 (EC 6.2.1.3), encoded by ACSL4 or ACSBG1 or ACSL3 or ACSBG2 or SLC27A2 or ACSL1 or ACSL6 or ACSL5 or MEIKIN. Closed in the default model.
- (11Z)-eicosenoyl-CoA + AMP + PPi -> ATP + cis-gondoic acid + CoA in the endoplasmic reticulum. MAR02967 (EC 6.2.1.3), encoded by ACSL4 or ACSBG1 or ACSL3 or ACSBG2 or SLC27A2 or ACSL1 or ACSL6 or ACSL5 or MEIKIN. Closed in the default model.
- (13Z)-eicosenoic acid + ATP + CoA -> (13Z)-eicosenoyl-CoA + AMP + PPi in the endoplasmic reticulum. MAR02968 (EC 6.2.1.3), encoded by ACSL4 or ACSBG1 or ACSL3 or ACSBG2 or SLC27A2 or ACSL1 or ACSL6 or ACSL5 or MEIKIN. Closed in the default model.
- 9-eicosenoic acid + ATP + CoA -> 9-eicosenoyl-CoA + AMP + PPi in the endoplasmic reticulum. MAR02969 (EC 6.2.1.3), encoded by ACSL4 or ACSBG1 or ACSL3 or ACSBG2 or SLC27A2 or ACSL1 or ACSL6 or ACSL5 or MEIKIN. Closed in the default model.
- (8Z,11Z)-eicosadienoyl-CoA + AMP + PPi -> 8,11-eicosadienoic acid + ATP + CoA in the endoplasmic reticulum. MAR02970 (EC 6.2.1.3), encoded by ACSL4 or ACSBG1 or ACSL3 or ACSBG2 or SLC27A2 or ACSL1 or ACSL6 or ACSL5 or MEIKIN. Closed in the default model.
- (5Z,8Z,11Z)-eicosatrienoyl-CoA + AMP + PPi -> ATP + CoA + mead acid in the endoplasmic reticulum. MAR02971 (EC 6.2.1.3), encoded by ACSL4 or ACSBG1 or ACSL3 or ACSBG2 or SLC27A2 or ACSL1 or ACSL6 or ACSL5 or MEIKIN. Closed in the default model.
- AMP + heneicosanoyl-CoA + PPi -> ATP + CoA + henicosanoic acid in the endoplasmic reticulum. MAR02972 (EC 6.2.1.3), encoded by ACSL4 or ACSBG1 or ACSL3 or ACSBG2 or SLC27A2 or ACSL1 or ACSL6 or ACSL5 or MEIKIN. Closed in the default model.
- AMP + docosanoyl-CoA + PPi -> ATP + behenic acid + CoA in the endoplasmic reticulum. MAR02973 (EC 6.2.1.3), encoded by ACSL4 or ACSBG1 or ACSL3 or ACSBG2 or SLC27A2 or ACSL1 or ACSL6 or ACSL5 or MEIKIN. Closed in the default model.
- (13Z)-docosenoyl-CoA + AMP + PPi -> ATP + cis-erucic acid + CoA in the endoplasmic reticulum. MAR02974 (EC 6.2.1.3), encoded by ACSL4 or ACSBG1 or ACSL3 or ACSBG2 or SLC27A2 or ACSL1 or ACSL6 or ACSL5 or MEIKIN. Closed in the default model.
- (11Z)-docosenoyl-CoA + AMP + PPi -> ATP + cis-cetoleic acid + CoA in the endoplasmic reticulum. MAR02975 (EC 6.2.1.3), encoded by ACSL4 or ACSBG1 or ACSL3 or ACSBG2 or SLC27A2 or ACSL1 or ACSL6 or ACSL5 or MEIKIN. Closed in the default model.
- AMP + PPi + tricosanoyl-CoA -> ATP + CoA + tricosanoic acid in the endoplasmic reticulum. MAR02976 (EC 6.2.1.3), encoded by ACSL4 or ACSBG1 or ACSL3 or ACSBG2 or SLC27A2 or ACSL1 or ACSL6 or ACSL5 or MEIKIN. Closed in the default model.
- AMP + PPi + tetracosanoyl-CoA -> ATP + CoA + lignocerate in the endoplasmic reticulum. MAR02977 (EC 6.2.1.3), encoded by ACSL4 or ACSBG1 or ACSL3 or ACSBG2 or SLC27A2 or ACSL1 or ACSL6 or ACSL5 or MEIKIN. Closed in the default model.
- (15Z)-tetracosenoyl-CoA + AMP + PPi -> ATP + CoA + nervonic acid in the endoplasmic reticulum. MAR02978 (EC 6.2.1.3), encoded by ACSL4 or ACSBG1 or ACSL3 or ACSBG2 or SLC27A2 or ACSL1 or ACSL6 or ACSL5 or MEIKIN. Closed in the default model.
- AMP + hexacosanoyl-CoA + PPi -> ATP + cerotic acid + CoA in the endoplasmic reticulum. MAR02979 (EC 6.2.1.3), encoded by ACSL4 or ACSBG1 or ACSL3 or ACSBG2 or SLC27A2 or ACSL1 or ACSL6 or ACSL5 or MEIKIN. Closed in the default model.
- AMP + hexacosenoyl-CoA + PPi -> ATP + CoA + ximenic acid in the endoplasmic reticulum. MAR02980 (EC 6.2.1.3), encoded by ACSL4 or ACSBG1 or ACSL3 or ACSBG2 or SLC27A2 or ACSL1 or ACSL6 or ACSL5 or MEIKIN. Closed in the default model.
- AMP + linolenoyl-CoA + PPi -> ATP + CoA + linolenate in the endoplasmic reticulum. MAR02981 (EC 6.2.1.3), encoded by ACSL4 or ACSBG1 or ACSL3 or ACSBG2 or SLC27A2 or ACSL1 or ACSL6 or ACSL5 or MEIKIN. Closed in the default model.
- (6Z,9Z,12Z,15Z)-octadecatetraenoyl-CoA + AMP + PPi -> ATP + CoA + stearidonic acid in the endoplasmic reticulum. MAR02982 (EC 6.2.1.3), encoded by ACSL4 or ACSBG1 or ACSL3 or ACSBG2 or SLC27A2 or ACSL1 or ACSL6 or ACSL5 or MEIKIN. Closed in the default model.
- (8Z,11Z,14Z,17Z)-eicosatetraenoyl-CoA + AMP + PPi -> ATP + CoA + omega-3-arachidonic acid in the endoplasmic reticulum. MAR02983 (EC 6.2.1.3), encoded by ACSL4 or ACSBG1 or ACSL3 or ACSBG2 or SLC27A2 or ACSL1 or ACSL6 or ACSL5 or MEIKIN. Closed in the default model.
- (5Z,8Z,11Z,14Z,17Z)-eicosapentaenoyl-CoA + AMP + PPi -> ATP + CoA + EPA in the endoplasmic reticulum. MAR02984 (EC 6.2.1.3), encoded by ACSL4 or ACSBG1 or ACSL3 or ACSBG2 or SLC27A2 or ACSL1 or ACSL6 or ACSL5 or MEIKIN. PMID 10479480, 9784915, 10479480, 9784915. Closed in the default model.
- (7Z,10Z,13Z,16Z,19Z)-docosapentaenoyl-CoA + AMP + PPi -> ATP + CoA + DPA in the endoplasmic reticulum. MAR02985 (EC 6.2.1.3), encoded by ACSL4 or ACSBG1 or ACSL3 or ACSBG2 or SLC27A2 or ACSL1 or ACSL6 or ACSL5 or MEIKIN. Closed in the default model.
- (9Z,12Z,15Z,18Z,21Z)-TPA + ATP + CoA -> (9Z,12Z,15Z,18Z,21Z)-tetracosapentaenoyl-CoA + AMP + PPi in the endoplasmic reticulum. MAR02986 (EC 6.2.1.3), encoded by ACSL4 or ACSBG1 or ACSL3 or ACSBG2 or SLC27A2 or ACSL1 or ACSL6 or ACSL5 or MEIKIN. Closed in the default model.
- (6Z,9Z,12Z,15Z,18Z,21Z)-THA + ATP + CoA -> (6Z,9Z,12Z,15Z,18Z,21Z)-tetracosahexaenoyl-CoA + AMP + PPi in the endoplasmic reticulum. MAR02987 (EC 6.2.1.3), encoded by ACSL4 or ACSBG1 or ACSL3 or ACSBG2 or SLC27A2 or ACSL1 or ACSL6 or ACSL5 or MEIKIN. PMID 9784915, 9784915. Closed in the default model.
- (4Z,7Z,10Z,13Z,16Z,19Z)-docosahexaenoyl-CoA + AMP + PPi -> ATP + CoA + DHA in the endoplasmic reticulum. MAR02988 (EC 6.2.1.3), encoded by ACSL4 or ACSBG1 or ACSL3 or ACSBG2 or SLC27A2 or ACSL1 or ACSL6 or ACSL5 or MEIKIN. Closed in the default model.
- (11Z,14Z,17Z)-eicosatrienoic acid + ATP + CoA -> (11Z,14Z,17Z)-eicosatrienoyl-CoA + AMP + PPi in the endoplasmic reticulum. MAR02989 (EC 6.2.1.3), encoded by ACSL4 or ACSBG1 or ACSL3 or ACSBG2 or SLC27A2 or ACSL1 or ACSL6 or ACSL5 or MEIKIN. Closed in the default model.
- 13,16,19-docosatrienoic acid + ATP + CoA -> 13,16,19-docosatrienoyl-CoA + AMP + PPi in the endoplasmic reticulum. MAR02990 (EC 6.2.1.3), encoded by ACSL4 or ACSBG1 or ACSL3 or ACSBG2 or SLC27A2 or ACSL1 or ACSL6 or ACSL5 or MEIKIN. Closed in the default model.
- AMP + linoleoyl-CoA + PPi <-> ATP + CoA + linoleate in the endoplasmic reticulum. MAR02991 (EC 6.2.1.3), encoded by ACSL4 or ACSBG1 or ACSL3 or ACSBG2 or SLC27A2 or ACSL1 or ACSL6 or ACSL5 or MEIKIN. PMID 8584017.
- AMP + gamma-linolenoyl-CoA + PPi -> ATP + CoA + gamma-linolenate in the endoplasmic reticulum. MAR02992 (EC 6.2.1.3), encoded by ACSL4 or ACSBG1 or ACSL3 or ACSBG2 or SLC27A2 or ACSL1 or ACSL6 or ACSL5 or MEIKIN. PMID 8584017. Closed in the default model.
- AMP + dihomo-gamma-linolenoyl-CoA + PPi <-> ATP + CoA + dihomo-gamma-linolenate in the endoplasmic reticulum. MAR02994 (EC 6.2.1.3), encoded by ACSL4 or ACSBG1 or ACSL3 or ACSBG2 or SLC27A2 or ACSL1 or ACSL6 or ACSL5 or MEIKIN.
- AMP + arachidonyl-CoA + PPi -> arachidonate + ATP + CoA in the endoplasmic reticulum. MAR02996 (EC 6.2.1.3), encoded by ACSL4 or ACSBG1 or ACSL3 or ACSBG2 or SLC27A2 or ACSL1 or ACSL6 or ACSL5 or MEIKIN. PMID 8584017, 12525535, 11889465. Closed in the default model.
- (7Z,10Z,13Z,16Z)-docosatetraenoyl-CoA + AMP + PPi -> adrenic acid + ATP + CoA in the endoplasmic reticulum. MAR02998 (EC 6.2.1.3), encoded by ACSL4 or ACSBG1 or ACSL3 or ACSBG2 or SLC27A2 or ACSL1 or ACSL6 or ACSL5 or MEIKIN. Closed in the default model.
- (9Z,12Z,15Z,18Z)-TTA + ATP + CoA -> (9Z,12Z,15Z,18Z)-tetracosatetraenoyl-CoA + AMP + PPi in the endoplasmic reticulum. MAR02999 (EC 6.2.1.3), encoded by ACSL4 or ACSBG1 or ACSL3 or ACSBG2 or SLC27A2 or ACSL1 or ACSL6 or ACSL5 or MEIKIN. Closed in the default model.
- (6Z,9Z,12Z,15Z,18Z)-TPA + ATP + CoA -> (6Z,9Z,12Z,15Z,18Z)-tetracosapentaenoyl-CoA + AMP + PPi in the endoplasmic reticulum. MAR03000 (EC 6.2.1.3), encoded by ACSL4 or ACSBG1 or ACSL3 or ACSBG2 or SLC27A2 or ACSL1 or ACSL6 or ACSL5 or MEIKIN. PMID 10479480, 9784915, 10479480, 9784915. Closed in the default model.
- (4Z,7Z,10Z,13Z,16Z)-DPA + ATP + CoA -> (4Z,7Z,10Z,13Z,16Z)-docosapentaenoyl-CoA + AMP + PPi in the endoplasmic reticulum. MAR03001 (EC 6.2.1.3), encoded by ACSL4 or ACSBG1 or ACSL3 or ACSBG2 or SLC27A2 or ACSL1 or ACSL6 or ACSL5 or MEIKIN. Closed in the default model.
- (11Z,14Z)-eicosadienoic acid + ATP + CoA -> (11Z,14Z)-eicosadienoyl-CoA + AMP + PPi in the endoplasmic reticulum. MAR03002 (EC 6.2.1.3), encoded by ACSL4 or ACSBG1 or ACSL3 or ACSBG2 or SLC27A2 or ACSL1 or ACSL6 or ACSL5 or MEIKIN. Closed in the default model.
- (13Z,16Z)-docosadienoic acid + ATP + CoA -> (13Z,16Z)-docosadienoyl-CoA + AMP + PPi in the endoplasmic reticulum. MAR03003 (EC 6.2.1.3), encoded by ACSL4 or ACSBG1 or ACSL3 or ACSBG2 or SLC27A2 or ACSL1 or ACSL6 or ACSL5 or MEIKIN. Closed in the default model.